Pathway: Ascorbate and aldarate metabolism - Microbacterium sp. BH-3-3-3
KEGG pathway mih00053
Organism: Microbacterium sp. BH-3-3-3 (Prokaryotes > Bacteria > Actinomycetota > Microbacterium)
Derived from the reference map by orthology, which does not show that the pathway is active here.
Class: Metabolism > Carbohydrate metabolism

Reactions
UDP-glucose => UDP-glucuronate. UDP-glucose + H2O + 2 NAD+ <=> UDP-glucuronate + 2 NADH + 2 H+ (R00286, EC 1.1.1.22). Catalysed by UDPglucose 6-dehydrogenase: BJP65_05940.
L-Gulonate <=> L-Gulono-1,4-lactone. L-Gulono-1,4-lactone + H2O <=> L-Gulonate (R02933, EC 3.1.1.17). Catalysed by gluconolactonase: BJP65_15630.
L-Ribulose 5-phosphate <=> D-Xylulose 5-phosphate (R05850, EC 5.1.3.4). Catalysed by L-ribulose-5-phosphate 4-epimerase: BJP65_11910.
L-Galactose => L-Galactono-1,4-lactone. L-Galactose + NAD+ <=> L-Galactono-1,4-lactone + NADH + H+ (R07675, EC 1.1.1.122). Catalysed by D-threo-aldose 1-dehydrogenase: BJP65_08150.
